Aminosugar Metabolism in an organism or community that the file does not name
Subsystem of m_model (jdtibochab/coralme-models), a genome-scale metabolic model of an organism or community that the file does not name. It holds 4 reactions and 5 genes.

1. Glucosamine-1-phosphate N-acetyltransferase, EC 2.3.1.157, 2.3.1.4
   D-Glucosamine 1-phosphate + Acetyl-CoA -> CoA + H+ + N-Acetyl-D-glucosamine 1-phosphate  (cytosol)
   Genes: B488_RS00870

2. UDP-N-acetylglucosamine diphosphorylase, EC 2.7.7.23
   UTP + H+ + N-Acetyl-D-glucosamine 1-phosphate -> UDP-N-acetyl-D-glucosamine + Diphosphate  (cytosol)
   Genes: B488_RS02105 or B488_RS01215

3. UDP-N-acetylglucosamine 1-carboxyvinyltransferase, EC 2.5.1.7
   Phosphoenolpyruvate + UDP-N-acetyl-D-glucosamine -> UDP-N-acetyl-3-O-(1-carboxyvinyl)-D-glucosamine + Phosphate  (cytosol)
   Genes: B488_RS04815

4. Phosphoglucosamine mutase, EC 5.4.2.10
   D-Glucosamine 1-phosphate <-> D-Glucosamine 6-phosphate  (cytosol)
   Genes: B488_RS00345